AGORA2 Salmonella enterica subsp enterica serovar Enteritidis str CDC 2010K 1747: Vitamin B12 metabolism
Organism: Salmonella enterica subsp enterica serovar Enteritidis str CDC 2010K 1747
36 reactions and 28 genes.

reaction | equation | compartment | EC | gene rule | PMID
CBIAT: Cobinamide adenyltransferase | ATP + Cobinamide + H+ <-> Adenosyl cobinamide + triphosphate(5-) | cytosol | 2.5.1.17 | SEEE1747_RS35635 | -
ADOCBIK: Adenosyl cobinamide kinase | Adenosyl cobinamide + ATP -> Adenosyl cobinamide phosphate + ADP + H+ | cytosol | 2.7.1.156 | SEEE1747_RS28220 | -
ACBIPGT: Adenosyl cobinamide phosphate guanyltransferase | Adenosyl cobinamide phosphate + GTP + H+ -> Adenosine-GDP-cobinamide + Diphosphate | cytosol | 2.7.1.156 | 885387.3.866_35.peg | -
ADOCBLS: Adenosylcobalamin 5-phosphate synthase | Adenosine-GDP-cobinamide + N1-(alpha-D-ribosyl)-5,6-dimethylbenzimidazole -> Adenosylcobalamin + GMP + H+ | cytosol | 3.1.3.73 | 885387.3.865_37.peg | -
ADOCBIK2: Adenosyl cobinamide kinase (GTP) | Adenosyl cobinamide + GTP -> Adenosyl cobinamide phosphate + GDP + H+ | cytosol | 2.7.1.156 | SEEE1747_RS28220 | -
CBL2D: NADH cobIIalamin oxidoreductase | 2 Cob(I)alamin + H+ + NAD+ <-> 2 Cob(II)alamin + NADH | cytosol | 1.16.1.4 | SEEE1747_RS28395 | -
CPC3MT: precorrin-3B C17-methyltransferase | S-Adenosyl-L-methionine + cobalt-precorrin 3 -> S-Adenosyl-L-homocysteine + cobalt-precorrin 4 | cytosol | 2.1.1.131 | 885387.3.875_9.peg or 885387.3.876_9.peg | -
P1CM: S adenosyl L methionine precorrin 1 C methyltransferase | S-Adenosyl-L-methionine + Precorrin 1 <-> S-Adenosyl-L-homocysteine + dihydrosirohydrochlorin | cytosol | - | SEEE1747_RS40350 | -
UPP3MT3: S adenosyl L methionine uroporphyrinogen III C methyltransferase | S-Adenosyl-L-methionine + Uroporphyrinogen III <-> S-Adenosyl-L-homocysteine + H+ + Precorrin 1 | cytosol | - | SEEE1747_RS40350 | -
PC20M: precorrin-2 C20-methyltransferase | S-Adenosyl-L-methionine + dihydrosirohydrochlorin -> S-Adenosyl-L-homocysteine + H+ + Precorrin 3 A | cytosol | 2.1.1.130 | 885387.3.872.peg | -
SHCHD2: sirohydrochlorin dehydrogenase (NAD) | dihydrosirohydrochlorin + NAD+ -> H+ + NADH + sirohydrochlorin | cytosol | 1.3.1.76, 2.1.1.107 | 885387.3.3491_1_2.peg or 885387.3.3491_1_2.peg | -
SHCHCC2: sirohydrochlorin cobaltochelatase, irreversible | Co2+ + sirohydrochlorin -> cobalt-precorrin 2 + H+ | cytosol | 4.99.1.3 | 885387.3.873_3.peg | -
SHCHF: sirohydrochlorin ferrochelatase | Fe2+ + sirohydrochlorin -> 3 H+ + Siroheme | cytosol | 2.1.1.107, 1.3.1.76, 4.99.1.4 | SEEE1747_RS28255 or SEEE1747_RS40350 | -
CPC4MT: precorrin-4 C11-methyltransferase | S-Adenosyl-L-methionine + cobalt-precorrin 4 -> S-Adenosyl-L-homocysteine + cobalt-precorrin 5 + H+ | cytosol | 2.1.1.133 | - | -
CPC5MT: precorrin-5 C1-methyltransferase | S-Adenosyl-L-methionine + cobalt-precorrin 5 + H2O -> Acetaldehyde + S-Adenosyl-L-homocysteine + cobalt-precorrin 6 + H+ | cytosol | 2.1.1.- | - | -
CPC6R: precorrin-6A reductase | cobalt-precorrin 6 + H+ + NADPH -> cobalt-dihydro-precorrin 6 + NADP+ | cytosol | 1.3.1.54 | 885387.3.874_15.peg | -
CPC6MT: precorrin-6Y C5,15-methyltransferase (decarboxylating) | 2 S-Adenosyl-L-methionine + cobalt-dihydro-precorrin 6 -> 2 S-Adenosyl-L-homocysteine + CO2 + cobalt-precorrin 8 + H+ | cytosol | 2.1.1.132 | 885387.3.879_21.peg | -
CPC8MM: precorrin-8X methylmutase | cobalt-precorrin 8 <-> Cobyrinate | cytosol | 5.4.1.2 | 885387.3.881_24.peg | -
CYRDAS: Cob(II)yrinate a,c-diamide synthase (glutamine-hydrolysing) | 2 ATP + Cobyrinate + 2 L-glutamine + H2O -> 2 ADP + Cob(II)yrinate a,c diamide + 2 L-glutamate + H+ + Diphosphate | cytosol | 6.3.1.- | 885387.3.883_27.peg | -
CYRDAR: cob(II)yrinic acid a,c-diamide reductase | 2 Cob(II)yrinate a,c diamide + NADH -> 2 Cob(I)yrinate a,c diamide + H+ + NAD+ | cytosol | 1.16.8.1 | - | -
CYRDAAT: cob(I)yrinic acid a,c-diamide adenosyltransferase | ATP + Cob(I)yrinate a,c diamide + H+ -> Adenosyl cobyrinate diamide + triphosphate(5-) | cytosol | 2.5.1.17 | 885387.3.2458_31.peg or 885387.3.898_31.peg | -
ADCYRS: adenosylcobyric acid synthase (glutamine-hydrolysing) | Adenosyl cobyrinate diamide + 4 ATP + 4 L-glutamine + 4 H2O -> adenosyl-cobyric acid + 4 ADP + 4 L-glutamate + 4 H+ + 4 phosphate | cytosol | 6.3.5.10 | 885387.3.867.peg | -
ADCPS1: adenosylcobinamide-phosphate synthase | adenosyl-cobyric acid + 1-Aminopropan-2-ol + ATP -> Adenosyl cobinamide + ADP + H+ + phosphate | cytosol | 6.3.1.10 | 885387.3.3025.peg or 885387.3.866_35.peg | -
ADCPS2: adenosylcobinamide-phosphate synthase | adenosyl-cobyric acid + D-1-Aminopropan-2-ol O-phosphate + ATP -> Adenosyl cobinamide phosphate + ADP + H+ + phosphate | cytosol | 6.3.1.10 | 885387.3.882_33.peg | -
CPC5MT2: Precorrin-5 C1-methyltransferase, step 2 | S-Adenosyl-L-methionine + Cobalt-precorrin-5b -> S-Adenosyl-L-homocysteine + cobalt-precorrin 6 | cytosol | - | 885387.3.880_13.peg | -
CPPPGO2: Oxygen Independent coproporphyrinogen-III oxidase | 2 S-Adenosyl-L-methionine + Coproporphyrinogen III -> 2 CO2 + 2 5-Deoxyadenosine + 2 L-methionine + Protoporphyrinogen IX | cytosol | 1.3.99.22 | SEEE1747_RS26530 | -
PPPGO3: protoporphyrinogen oxidase (anaerobic) | 3 Fumarate + Protoporphyrinogen IX -> Protoporphyrin + 3 Succinate | cytosol | 1.3.3.4 | SEEE1747_RS43665 | -
LTHRK: L threonine kinase | ATP + L-threonine -> ADP + H+ + L-Threonine O-3-phosphate | cytosol | 2.7.1.177 | - | -
THRPD: threonine-phosphate decarboxylase | H+ + L-Threonine O-3-phosphate -> D-1-Aminopropan-2-ol O-phosphate + CO2 | cytosol | 4.1.1.81 | 885387.3.1127.peg | -
PC17M: precorrin-3B C17-methyltransferase | S-Adenosyl-L-methionine + Precorrin 3B -> S-Adenosyl-L-homocysteine + 3 H+ + Precorrin 4 | cytosol | 2.1.1.131 | 885387.3.875_9.peg or 885387.3.876_9.peg | -
PC11M: precorrin-4 C11-methyltransferase | S-Adenosyl-L-methionine + Precorrin 4 -> S-Adenosyl-L-homocysteine + H+ + Precorrin 5 | cytosol | 2.1.1.133 | 885387.3.877.peg | -
PC6AR: precorrin-6A reductase | H+ + NADPH + Precorrin 6A -> NADP+ + Precorrin 6B | cytosol | 1.3.1.54 | 885387.3.874_15.peg | -
PC6YM: precorrin-6Y C5,15-methyltransferase (decarboxylating) | 2 S-Adenosyl-L-methionine + Precorrin 6B -> 2 S-Adenosyl-L-homocysteine + CO2 + 2 H+ + Precorrin 8 | cytosol | 2.1.1.132 | 885387.3.878_17.peg | -
PC8XM: precorrin-8X methylmutase | H+ + Precorrin 8 -> Hydrogenobyrinate | cytosol | 5.4.1.2 | 885387.3.881_24.peg | -
R05224: Hydrogenobyrinate  <=> Hydrogenobyrinate a,c diamide | 2 ATP + 2 L-glutamine + H2O + Hydrogenobyrinate -> 2 ADP + 2 L-glutamate + H+ + Hydrogenobyrinate a,c diamide + Diphosphate | cytosol | 6.3.5.9, 6.3.5.11 | 885387.3.883_27.peg | -
RZ5PP: alpha-ribazole 5-phosphate phosphatase | N1-(5-Phospho-alpha-D-ribosyl)-5,6-dimethylbenzimidazole + H2O -> phosphate + N1-(alpha-D-ribosyl)-5,6-dimethylbenzimidazole | cytosol | 3.1.3.- | SEEE1747_RS29445 | -